One subsystem of Gut microbiome atlas model msp_0654, a genome-scale metabolic model of Firmicutes bacterium CAG:103 (metagenomic species pangenome msp_0654): 46 reactions.
The model file names no subsystems; reactions are grouped by the subsystem or pathway that their identifiers have in BiGG, VMH, KEGG or MetaCyc, so a group may be only a fragment of its pathway.

1. Cytidine-5'-monophosphate phosphoribo(deoxyribo)hydrolase, EC 3.2.2.10
   H2O + CMP <-> ribose-5-phosphate + Cytosine  (cytosol)

2. Cytidine:orthophosphate alpha-D-ribosyltransferase, EC 2.4.2.2
   Phosphate + H+ + Cytidine <-> Cytosine + Ribose 1-phosphate  (cytosol)

3. Uridine:orthophosphate ribosyltransferase, EC 2.4.2.2, 2.4.2.3
   Phosphate + H+ + Uridine <-> Uracil + Ribose 1-phosphate  (cytosol)

4. UMP:pyrophosphate phosphoribosyltransferase, EC 2.4.2.9
   Uracil + PRPP -> PPi + UMP  (cytosol)

5. ATP:nucleoside-phosphate phosphotransferase, EC 2.7.4.4, 2.7.4.14, 2.7.4.22, 2.7.4.-
   ATP + UMP <-> ADP + UDP  (cytosol)

6. Uridine 5'-monophosphate phosphohydrolase, EC 3.1.3.5, 3.1.3.5
   H2O + UMP -> Phosphate + H+ + Uridine  (cytosol)

7. ATP:uridine 5'-phosphotransferase, EC 2.7.1.48
   ATP + Uridine -> ADP + UMP  (cytosol)

8. UTP:uridine 5'-phosphotransferase, EC 2.7.1.48
   UTP + Uridine -> UDP + UMP  (cytosol)

9. GTP:uridine 5'-phosphotransferase, EC 2.7.1.48
   GTP + Uridine -> GDP + UMP  (cytosol)

10. ITP:uridine 5'-phosphotransferase, EC 2.7.1.48
   ITP + Uridine -> IDP + UMP  (cytosol)

11. dGTP:uridine 5'-phosphotransferase, EC 2.7.1.48
   dGTP + Uridine -> UMP + dGDP  (cytosol)

12. dUTP:uridine 5'-phosphotransferase, EC 2.7.1.48
   Uridine + dUTP -> UMP + dUDP  (cytosol)

13. ATP:dTMP phosphotransferase, EC 2.7.4.4, 2.7.4.9
   ATP + dUMP <-> ADP + dUDP  (cytosol)

14. deoxyuridine:orthophosphate 2-deoxy-D-ribosyltransferase, EC 2.4.2.1, 2.4.2.4, 2.4.2.23, 2.4.2.2
   Phosphate + H+ + Deoxyuridine <-> Uracil + deoxyribose-1-phosphate  (cytosol)

15. Thymidine:orthophosphate deoxyribosyltransferase, EC 2.4.2.4
   Phosphate + H+ + Thymidine <-> Thymine + deoxyribose-1-phosphate  (cytosol)

16. Cytidine-5'-monophosphate phosphohydrolase, EC 3.1.3.5, 3.1.3.5
   H2O + CMP -> Phosphate + H+ + Cytidine  (cytosol)

17. ATP:cytidine 5'-phosphotransferase, EC 2.7.1.48
   ATP + Cytidine -> ADP + CMP  (cytosol)

18. UTP:cytidine 5'-phosphotransferase, EC 2.7.1.48
   UTP + Cytidine -> UDP + CMP  (cytosol)

19. GTP:cytidine 5'-phosphotransferase, EC 2.7.1.48
   GTP + Cytidine -> GDP + CMP  (cytosol)

20. ITP:cytidine 5'-phosphotransferase, EC 2.7.1.48
   ITP + Cytidine -> CMP + IDP  (cytosol)

21. Cytidine aminohydrolase, EC 3.5.4.5
   H2O + H+ + Cytidine -> NH3 + Uridine  (cytosol)

22. dGTP:cytidine 5'-phosphotransferase, EC 2.7.1.48
   dGTP + Cytidine -> CMP + dGDP  (cytosol)

23. dUTP:cytidine 5'-phosphotransferase, EC 2.7.1.48
   dUTP + Cytidine -> CMP + dUDP  (cytosol)

24. ATP:CMP phosphotransferase, EC 2.7.4.14
   ATP + CMP <-> ADP + CDP  (cytosol)

25. UTP:ammonia ligase(ADP-forming), EC 6.3.4.2
   ATP + NH3 + UTP <-> ADP + Phosphate + CTP + 2 H+  (cytosol)

26. UTP:ammonia ligase(ADP-forming), EC 6.3.4.2
   H2O + ATP + L-Glutamine + UTP -> ADP + Phosphate + L-Glutamate + CTP + 2 H+  (cytosol)

27. Carbon-dioxide:L-glutamine amido-ligase (ADP-forming,, EC 6.3.5.5
   H2O + 2 ATP + L-Glutamine + H2CO3 -> 2 ADP + Phosphate + L-Glutamate + H+ + Carbamoylphosphate  (cytosol)

28. Carbamoyl-phosphate:L-aspartate carbamoyltransferase, EC 2.1.3.2
   L-Aspartate + Carbamoylphosphate -> Phosphate + 2 H+ + N-Carbamoyl-L-aspartate  (cytosol)

29. (S)-Dihydroorotate amidohydrolase, EC 3.5.2.3
   H2O + S-Dihydroorotate <-> H+ + N-Carbamoyl-L-aspartate  (cytosol)

30. N-Carbamoyl-beta-alanine amidohydrolase, EC 3.5.1.6
   H2O + 2 H+ + 3-Ureidopropanoate -> CO2 + NH3 + beta-Alanine  (cytosol)

31. (S)-Dihydroorotate:(acceptor) oxidoreductase, EC 1.3.1.14, 1.3.99.11, 1.3.3.2
   NADH + H+ + Orotate -> NAD + S-Dihydroorotate  (cytosol)

32. Orotidine-5'-phosphate:pyrophosphate phosphoribosyltransferase, EC 2.4.2.10
   PRPP + Orotate -> PPi + Orotidylic acid  (cytosol)

33. ATP:dTMP phosphotransferase, EC 2.7.4.12, 2.7.4.9
   ATP + dTMP <-> ADP + dTDP  (cytosol)

34. Deoxycytidine aminohydrolase, EC 3.5.4.14, 3.5.4.5
   H2O + H+ + Deoxycytidine -> NH3 + Deoxyuridine  (cytosol)

35. ATP:deoxyuridine 5'-phosphotransferase, EC 2.7.1.21
   ATP + Deoxyuridine -> ADP + dUMP  (cytosol)

36. 5'-nucleotidase (dUMP), EC 3.1.3.5, 3.1.3.5
   H2O + dUMP -> Phosphate + H+ + Deoxyuridine  (cytosol)

37. ATP:pseudouridine 5'-phosphotransferase, EC 2.7.1.83
   ATP + Pseudouridine -> ADP + Pseudouridine 5'-phosphate  (cytosol)

38. 2',3'-Cyclic UMP 3'-nucleotidohydrolase, EC 3.1.4.16
   H2O + 2',3'-Cyclic UMP -> 3'-UMP  (cytosol)

39. Uridine 3'-monophosphate phosphohydrolase, EC 3.1.3.6
   H2O + 3'-UMP -> Phosphate + H+ + Uridine  (cytosol)

40. 2',3'-Cyclic CMP 3'-nucleotidohydrolase, EC 3.1.4.16
   H2O + 2',3'-Cyclic CMP -> 3'-CMP  (cytosol)

41. Cytidine 3'-phosphate phosphohydrolase, EC 3.1.3.6
   H2O + 3'-CMP -> Phosphate + H+ + Cytidine  (cytosol)

42. 3-Ureidoisobutyrate amidohydrolase, EC 3.5.1.6
   H2O + 2 H+ + 3-Ureidoisobutyrate -> CO2 + NH3 + 3-Aminoisobutanoate  (cytosol)

43. Ribonucleotide reductase: UTP, EC 1.17.4.2
   UTP + trdrd -> H2O + dUTP + trdox  (cytosol)

44. dUTP nucleotidohydrolase, EC 3.6.1.19, 3.6.1.23
   H2O + dUTP -> PPi + dUMP  (cytosol)

45. TRDR, EC 1.6.4.5, 1.8.1.9
   NADP + trdrd -> NADPH + H+ + trdox  (cytosol)

46. 2'-Deoxyuridine 5'-diphosphate:oxidized-thioredoxin, EC 1.17.4.1
   UDP + trdrd -> H2O + dUDP + trdox  (cytosol)

Subsystem: Pyrimidine metabolism